AGORA2 Bacillus atrophaeus BACI051 E: Fatty acid biosynthesis
Organism: Bacillus atrophaeus BACI051 E
3 reactions and 2 genes.

- 3-Hydroxy-OPC4-CoA + NAD+ <=> 3-Oxo-OPC4-CoA + H+ + NADH in the cytosol. 3-Hydroxy-OPC4-CoA :NAD+ Oxidoreductase, encoded by BAC51E_RS18865 or WP_003327006.1.
- 3-Hydroxy-OPC6-CoA + NAD+ <=> 3-Oxo-OPC6-CoA + H+ + NADH in the cytosol. 3-Hydroxy-OPC6-CoA:NAD+ Oxidoreductase, encoded by BAC51E_RS18865 or WP_003327006.1.
- 3-Hydroxy-OPC8-CoA + NAD+ <=> 3-Oxo-OPC8-CoA + H+ + NADH in the cytosol. 3-Hydroxy-OPC8-CoA:NAD+ Oxidoreductase, encoded by BAC51E_RS18865 or WP_003327006.1.

Genes: BAC51E_RS18865, WP_003327006.1